Pentose and glucuronate interconversions in Lactobacillus johnsonii
Subsystem of Lactobacillus johnsonii strain UMNLJ50 (Tjmoutinho/Lactobacillus), a genome-scale metabolic model of Lactobacillus johnsonii. It holds 7 reactions and 7 genes.
The model file names no subsystems; reactions are grouped by the subsystem or pathway that their identifiers have in BiGG, VMH, KEGG or MetaCyc, so a group may be only a fragment of its pathway.

1. D-xylose aldose-ketose-isomerase, EC 5.3.1.5
   Xylose ⇌ D-Lyxulose  (cytosol)
   Genes: 33959_._339_._peg_._550

2. UTP:alpha-D-glucose-1-phosphate uridylyltransferase, EC 2.7.7.9
   UTP + Glucose-1-phosphate ⇌ PPi + UDP-glucose  (cytosol)
   Genes: 33959_._339_._peg_._586

3. rxn05122, EC 3.2.1.67
   H2O + Digalacturonate ⇌ 2 D-Galacturonate  (cytosol)
   Genes: 33959_._339_._peg_._48

4. L-ribulose-5-phosphate 3-epimerase, EC 5.-.-.-, 5.1.3.1, 5.1.3.22
   L-ribulose-5-phosphate ⇌ L-Xylulose 5-phosphate  (cytosol)
   Genes: 33959_._339_._peg_._11

5. L-Arabitol:NADP+ 1-oxidoreductase, EC 1.1.1.21
   NADP + L-Lyxitol ⇌ NADPH + H+ + L-Arabinose  (cytosol)
   Genes: 33959_._339_._peg_._1878

6. L-Arabinose aldose-ketose-isomerase, EC 5.3.1.4
   L-Arabinose ⇌ L-Ribulose  (cytosol)
   Genes: 33959_._339_._peg_._544

7. L-xylulose 1-phosphate glycolaldehyde-lyase (glycerone-phosphate-forming), EC 4.1.2.19
   L-Xylulose 1-phosphate ⇌ Glycerone-phosphate + Glycolaldehyde  (cytosol)
   Genes: 33959_._339_._peg_._1455

Genes: 33959_._339_._peg_._544, 33959_._339_._peg_._550, 33959_._339_._peg_._586, 33959_._339_._peg_._48, 33959_._339_._peg_._11, 33959_._339_._peg_._1878, 33959_._339_._peg_._1455